# Cardiolipin Biosynthesis CL(18:1(9Z)/18:0/16:0/18:1(9Z)) (SMP0652528)

Organism: Rattus norvegicus
Category: Metabolite Pathway / Metabolic
Propagated by homology from SMP0214420

## Description
Cardiolipin (CL) is an important component of the inner mitochondrial membrane where it constitutes about 20% of the total lipid composition. It is essential for the optimal function of numerous enzymes that are involved in mitochondrial energy metabolism (Wikipedia). Cardiolipin biosynthesis occurs mainly in the mitochondria, but there also exists an alternative synthesis route for CDP-diacylglycerol that takes place in the endoplasmic reticulum. This second route may supplement this pathway. All membrane-localized enzymes are coloured dark green in the image. First, dihydroxyacetone phosphate (or glycerone phosphate) from glycolysis is used by the cytosolic enzyme glycerol-3-phosphate dehydrogenase [NAD(+)] to synthesize sn-glycerol 3-phosphate. Second, the mitochondrial outer membrane enzyme glycerol-3-phosphate acyltransferase esterifies an acyl-group to the sn-1 position of sn-glycerol 3-phosphate to form 1-acyl-sn-glycerol 3-phosphate (lysophosphatidic acid or LPA). Third, the enzyme 1-acyl-sn-glycerol-3-phosphate acyltransferase converts LPA into phosphatidic acid (PA or 1,2-diacyl-sn-glycerol 3-phosphate) by esterifying an acyl-group to the sn-2 position of the glycerol backbone. PA is then transferred to the inner mitochondrial membrane to continue cardiolipin synthesis. Fourth, magnesium-dependent phosphatidate cytidylyltransferase catalyzes the conversion of PA into CDP-diacylglycerol. Fifth, CDP-diacylglycerol--glycerol-3-phosphate 3-phosphatidyltransferase synthesizes phosphatidylglycerophosphate (PGP). Sixth, phosphatidylglycerophosphatase and protein-tyrosine phosphatase dephosphorylates PGP to form phosphatidylglycerol (PG). Last, cardiolipin synthase catalyzes the synthesis of cardiolipin by transferring a phosphatidyl group from a second CDP-diacylglycerol to PG. It requires a divalent metal cation cofactor.

## References
PMID 15057822, PMID 22673903, PMID 15489334, PMID 15632090